Lactobacillus paracollinoides strain TMW 1.1995 (Tjmoutinho/Lactobacillus): Vitamin B6 metabolism
Organism: Secundilactobacillus paracollinoides
9 reactions and 6 genes.
The model file names no subsystems; reactions are grouped by the subsystem or pathway that their identifiers have in BiGG, VMH, KEGG or MetaCyc, so a group may be only a fragment of its pathway.

reaction | equation | compartment | EC | gene rule | PMID
rxn01331_c: D-erythrose 4-phosphate:NAD+ oxidoreductase | H2O + NAD + D-Erythrose4-phosphate -> NADH + 2 H+ + 4-Phosphoerythronate | cytosol | 1.2.1.72 | 240427_._21_._peg_._2237 | -
rxn00124_c: ATP:pyridoxal 5'-phosphotransferase | ATP + Pyridoxal <-> ADP + Pyridoxal phosphate + H+ | cytosol | 2.7.1.35 | 240427_._21_._peg_._159 or 240427_._21_._peg_._2132 | -
rxn03446_c: O-Phospho-4-hydroxy-L-threonine phospho-lyase (adding water) | H2O + 4-(Phosphonooxy)-threonine -> Phosphate + 4-Hydroxy-L-threonine | cytosol | 4.2.3.1 | 240427_._21_._peg_._657 | -
rxn01396_c: ATP:pyridoxine 5'-phosphotransferase | ATP + Pyridoxol <-> ADP + H+ + Pyridoxine phosphate | cytosol | 2.7.1.-, 2.7.1.35 | 240427_._21_._peg_._159 or 240427_._21_._peg_._2132 | -
rxn00209_c: Pyridoxine 5-phosphate:oxygen oxidoreductase (deaminating) | O2 + Pyridoxine phosphate -> Pyridoxal phosphate + H2O2 | cytosol | 1.4.3.5 | 240427_._21_._peg_._1709 | -
rxn01807_c: ATP:pyridoxal 5'-phosphotransferase | ATP + PM <-> ADP + H+ + Pyridoxamine phosphate | cytosol | 2.7.1.35 | 240427_._21_._peg_._159 or 240427_._21_._peg_._2132 | -
rxn00208_c: Pyridoxamine-5'-phosphate:oxygen oxidoreductase (deaminating) | H2O + O2 + Pyridoxamine phosphate -> NH3 + Pyridoxal phosphate + H2O2 | cytosol | 1.4.3.5 | 240427_._21_._peg_._1709 | -
rxn03445_c: O-Phospho-4-hydroxy-L-threonine:2-oxoglutarate aminotransferase | 2-Oxoglutarate + 4-(Phosphonooxy)-threonine <-> L-Glutamate + 2-Oxo-3-hydroxy-4-phosphobutanoate | cytosol | 2.6.1.52 | 240427_._21_._peg_._1720 | -
rxn05144_c: Pyridoxal 5-phosphate synthase | L-Glutamine + Glyceraldehyde3-phosphate + D-Ribulose5-phosphate -> 3 H2O + Phosphate + Pyridoxal phosphate + L-Glutamate + H+ | cytosol | - | - | -